Glycine, serine and threonine metabolism in Pseudomonas syringae
Subsystem of testNP (npalominos/unidad-de-investigacion-1), a genome-scale metabolic model of Pseudomonas syringae. It holds 5 reactions and 1 gene.
The model file names no subsystems; reactions are grouped by the subsystem or pathway that their identifiers have in BiGG, VMH, KEGG or MetaCyc, so a group may be only a fragment of its pathway.

- L Aspartate 4 semialdehyde + L_Glutamate <-> L 2 4 Diaminobutanoate + 2_Oxoglutarate + H in the cytosol. DABA aminotransferase (EC 2.6.1.76), no gene assigned.
- Ammonium + Pyruvate <-> L_Serine in the cytosol. L serine ammonia lyase (EC 4.3.1.15, 4.3.1.17, 4.3.1.19), encoded by PSPTO_1886.
- FADH2 + Formaldehyde + Sarcosine <-> N,N-Dimethylglycine + FAD + H2O in the cytosol. dimethylglycine dehydrogenase, no gene assigned.
- N,N-Dimethylglycine + L_Methionine -> Glycine_betaine + L_Homocysteine in the cytosol. betaine homocysteine S methyltransferase (EC 2.1.1.5), no gene assigned.
- CO2 + Nicotinamide adenine dinucleotide reduced + Propanoyl_CoA -> 2_Oxobutanoate + Coenzyme_A + NAD+ in the cytosol. 2 Oxobutanoate dehydrogenase cytosolic, no gene assigned.